miBC2022_Anaerocaecibacter_muris_CLA_AA_M11-draft (thh32/MiMiC2): poly(ribitol phosphate) wall teichoic acid biosynthesis II (S. aureus)
Organism: an organism or community that the file does not name
4 reactions and 22 genes.

- H2O + ATP -> H+ + ADP + Phosphate in the cytosol. ATP phosphohydrolase (protein-secreting) (EC 7.6.2.2, 3.6.3.44), encoded by ((NODE_11_length_26654_cov_431.453512_7233_5494 or NODE_11_length_26654_cov_431.453512_5195_3585 or NODE_1_length_400106_cov_444.264081_305019_305915 or NODE_1_length_400106_cov_444.264081_214661_215779 or NODE_2_length_399085_cov_448.486211_3974_2433 or NODE_2_length_399085_cov_448.486211_267896_266217 or NODE_2_length_399085_cov_448.486211_5821_4133 or NODE_3_length_262420_cov_459.859973_224295_222577 or NODE_3_length_262420_cov_459.859973_226111_224366 or NODE_3_length_262420_cov_459.859973_143046_141622 or NODE_3_length_262420_cov_459.859973_141521_139770 or NODE_3_length_262420_cov_459.859973_128095_127094 or NODE_6_length_149507_cov_461.764699_12156_12941 or NODE_7_length_114401_cov_452.492285_29414_30181) and (NODE_1_length_400106_cov_444.264081_357879_359396 or NODE_1_length_400106_cov_444.264081_73119_71827 or NODE_2_length_399085_cov_448.486211_235057_236583) and (NODE_1_length_400106_cov_444.264081_360326_361678 or NODE_2_length_399085_cov_448.486211_236703_237968) and NODE_1_length_400106_cov_444.264081_247528_250308 and NODE_2_length_399085_cov_448.486211_121192_120440) or NODE_6_length_149507_cov_461.764699_139051_140031.
- Prenol-45n teichoic acid + Peptidoglycan polymer (n-1 subunits) <-> H+ + Undecaprenylphosphate + glycerol teichoic acid (n=45), linked, unsubstituted in the cytosol. Teichoic acid (unsubstituted) export (EC 7.5.2.4, 3.6.3.40), encoded by NODE_6_length_149507_cov_461.764699_139051_140031.
- Peptidoglycan polymer (n-1 subunits) + Prenol-45n teichoic acid-glucose substituted <-> H+ + Undecaprenylphosphate + glycerol teichoic acid (n=45), linked, glucose substituted in the cytosol. Teichoic acid (glucose substituted) export (EC 7.5.2.4, 3.6.3.40), encoded by NODE_6_length_149507_cov_461.764699_139051_140031.
- Peptidoglycan polymer (n-1 subunits) + Prenol-45n teichoic acid-alanine substituted <-> H+ + Undecaprenylphosphate + glycerol teichoic acid (n=45), linked, D-ala substituted in the cytosol. Teichoic acid (D-alanine substituted) export (EC 7.5.2.4, 3.6.3.40), encoded by NODE_6_length_149507_cov_461.764699_139051_140031.